L-cysteine biosynthesis VII (from S-sulfo-L-cysteine) in an organism or community that the file does not name
Subsystem of bsubtilis (hollowjellyfish0405/GEM-Analysis-gapseq-AlphaGEM-Zebrafish), a genome-scale metabolic model of an organism or community that the file does not name. It holds 4 reactions and 2 genes.

1. acetyl-CoA:L-serine O-acetyltransferase (rxn00423_c0), EC 2.3.1.30
   Acetyl-CoA + L-Serine -> CoA + O-Acetyl-L-serine  (cytosol)
   Genes: sp_Q06750_Q06750

2. Glutathione:protein-disulfide oxidoreductase (rxn06256_c0), EC 1.8.4.2
   2 GSH + Insulin <-> Oxidized glutathione + Insulin dithiol  (cytosol)
   Genes: sp_P35160_P35160

3. Glutathione:protein-disulfide oxidoreductase (rxn06527_c0), EC 1.8.4.2
   Oxidized glutathione + Protein dithiol <-> 2 GSH + Protein disulfide  (cytosol)
   Genes: sp_P35160_P35160

4. glutaredoxin reductase (rxn08670_c0), EC 1.8.4.2
   2 GSH + glutaredoxin (oxidized) <-> Oxidized glutathione + glutaredoxin (reduced)  (cytosol)
   Genes: sp_P35160_P35160

Genes: sp_Q06750_Q06750, sp_P35160_P35160